Biosynthesis of secondary metabolites - Enterococcus montenegrensis (part 2 of 2)
KEGG pathway ems01110
Organism: Enterococcus montenegrensis (Prokaryotes > Bacteria > Bacilli > Enterococcus)
Genes are placed on KEGG's reference pathway by orthology. The organism may not use every step.
Only part of this genome's gene assignments is listed here.

Further reactions
- Pyruvate <=> Phosphoenolpyruvate. ATP + Pyruvate <=> ADP + Phosphoenolpyruvate (R00200, EC 2.7.1.40). Catalysed by pyruvate kinase: pyk (P3T75_05065).
- Pyruvate <=> Acetyl-CoA. Pyruvate + CoA + NAD+ <=> Acetyl-CoA + CO2 + NADH + H+ (R00209, EC 1.2.1.104). Catalysed by pyruvate dehydrogenase E1 component subunit alpha: pdhA (P3T75_05810); pyruvate dehydrogenase E1 component subunit beta: P3T75_05815; dihydrolipoyl dehydrogenase: lpdA; pyruvate dehydrogenase E2 component (dihydrolipoyllysine-residue acetyltransferase): P3T75_05820.
- Pyruvate <=> Acetyl-CoA. 2 Reduced ferredoxin + Acetyl-CoA + CO2 + 2 H+ <=> 2 Oxidized ferredoxin + Pyruvate + CoA (R01196, EC 1.2.7.1). Catalysed by pyruvate-ferredoxin/flavodoxin oxidoreductase: nifJ (P3T75_07385).
- L-Tyrosine <=> 3-(4-Hydroxyphenyl)pyruvate. L-Tyrosine + 2-Oxoglutarate <=> 3-(4-Hydroxyphenyl)pyruvate + L-Glutamate (R00734, EC 2.6.1.9). Catalysed by histidinol-phosphate aminotransferase: hisC.
- Dimethylallyl diphosphate <=> tRNA containing 6-isopentenyladenosine. Dimethylallyl diphosphate + tRNA adenine <=> Diphosphate + tRNA containing 6-isopentenyladenosine (R01122, EC 2.5.1.75). Catalysed by tRNA dimethylallyltransferase: miaA (P3T75_09840).
- (S)-2-Acetolactate <=> (R)-Acetoin. (S)-2-Acetolactate <=> (R)-Acetoin + CO2 (R02948, EC 4.1.1.5). Catalysed by acetolactate decarboxylase: budA (P3T75_06545).
- L-Valine <=> 3-Methyl-2-oxobutanoic acid. L-Valine + Pyruvate <=> 3-Methyl-2-oxobutanoic acid + L-Alanine (R01215, EC 2.6.1.66). Catalysed by alanine-synthesizing transaminase: P3T75_05585.
- 2-Oxoglutarate <=> Succinyl-CoA. 2-Oxoglutarate + CoA + NAD+ <=> Succinyl-CoA + CO2 + NADH + H+ (R08549, EC 1.2.1.105). Catalysed by dihydrolipoyl dehydrogenase: lpdA.
- L-Glutamate <=> 2-Oxoglutarate. 2 L-Glutamate + NADP+ <=> L-Glutamine + 2-Oxoglutarate + NADPH + H+ (R00114, EC 1.4.1.13). Catalysed by glutamate synthase (NADPH) large chain: gltB (P3T75_09005); glutamate synthase (NADPH) small chain: gltA (P3T75_07390), P3T75_09000.
- L-Glutamate <=> L-Glutamyl 5-phosphate. ATP + L-Glutamate <=> ADP + L-Glutamyl 5-phosphate (R00239, EC 2.7.2.11). Catalysed by glutamate 5-kinase: proB (P3T75_12970).
- L-Glutamate <=> N-Acetyl-L-glutamate. Acetyl-CoA + L-Glutamate <=> CoA + N-Acetyl-L-glutamate (R00259, EC 2.3.1.1). Catalysed by glutamate N-acetyltransferase / amino-acid N-acetyltransferase: argJ (P3T75_11205).
- N-Acetyl-L-glutamate <=> N-Acetyl-L-glutamate 5-phosphate. ATP + N-Acetyl-L-glutamate <=> ADP + N-Acetyl-L-glutamate 5-phosphate (R02649, EC 2.7.2.8). Catalysed by acetylglutamate kinase: argB (P3T75_11200).
- 3-Phospho-D-glycerate <=> 3-Phospho-D-glyceroyl phosphate. ATP + 3-Phospho-D-glycerate <=> ADP + 3-Phospho-D-glyceroyl phosphate (R01512, EC 2.7.2.3). Catalysed by phosphoglycerate kinase: P3T75_04060.
- 3-Phospho-D-glycerate <=> 3-Phosphonooxypyruvate. 3-Phospho-D-glycerate + NAD+ <=> 3-Phosphonooxypyruvate + NADH + H+ (R01513, EC 1.1.1.95). Catalysed by D-3-phosphoglycerate dehydrogenase / 2-oxoglutarate reductase: P3T75_10325.
- L-Serine <=> Pyruvate. L-Serine <=> Pyruvate + Ammonia (R00220, EC 4.3.1.17, 4.3.1.19). Catalysed by L-serine dehydratase: sdaAA (P3T75_03135), sdaAB (P3T75_03140); threonine dehydratase: ilvA (P3T75_08055), P3T75_09445.
- O-Phospho-L-serine <=> 3-Phosphonooxypyruvate. O-Phospho-L-serine + 2-Oxoglutarate <=> 3-Phosphonooxypyruvate + L-Glutamate (R04173, EC 2.6.1.52). Catalysed by phosphoserine aminotransferase: serC (P3T75_10320).
- L-Cystathionine <=> L-Homocysteine. L-Cystathionine + H2O <=> L-Homocysteine + Ammonia + Pyruvate (R01286, EC 4.4.1.13). Catalysed by cysteine-S-conjugate beta-lyase: P3T75_02470, P3T75_08670; cysteine-S-conjugate beta-lyase: P3T75_02285, P3T75_10050, P3T75_13025.
- 2-(2'-Methylthio)ethylmalic acid <=> 3-(2'-Methylthio)ethylmalic acid (R08620, EC 4.2.1.170). Catalysed by 3-isopropylmalate/(R)-2-methylmalate dehydratase large subunit: leuC.
- 2-Oxo-5-methylthiopentanoic acid <=> Homomethionine. 2-Oxo-5-methylthiopentanoic acid + L-Amino acid <=> Homomethionine + 2-Oxo acid (R08622, EC 2.6.1.-). Catalysed by branched-chain amino acid aminotransferase: P3T75_04230.
- D-Glycerate <=> 2-Phospho-D-glycerate. D-Glycerate + ATP <=> 2-Phospho-D-glycerate + ADP (R08572, EC 2.7.1.165). Catalysed by glycerate 2-kinase: P3T75_03370.
- 2-Phospho-D-glycerate <=> Phosphoenolpyruvate. 2-Phospho-D-glycerate <=> Phosphoenolpyruvate + H2O (R00658, EC 4.2.1.11). Catalysed by enolase 1/2/3: eno (P3T75_04070), eno (P3T75_11740).
- 2-Phospho-D-glycerate <=> 3-Phospho-D-glycerate (R01518, EC 5.4.2.11). Catalysed by 2,3-bisphosphoglycerate-dependent phosphoglycerate mutase: P3T75_01275, P3T75_07335.
- Ammonia <=> Carbamoyl phosphate. ATP + Ammonia + HCO3- <=> ADP + Carbamoyl phosphate + H2O (R00150, EC 2.7.2.2). Catalysed by carbamate kinase: arcC (P3T75_07880), arcC (P3T75_09460).
- Ammonia <=> L-Glutamine. L-Glutamine + H2O <=> L-Glutamate + Ammonia (R00256, EC 3.5.1.2, 6.3.5.5). Catalysed by carbamoyl-phosphate synthase large subunit: carB; carbamoyl-phosphate synthase small subunit: P3T75_06790; phosphoribosylformylglycinamidine synthase subunit PurQ / glutaminase: purQ (P3T75_05710).
- L-Proline <=> (S)-1-Pyrroline-5-carboxylate. L-Proline + NAD+ <=> (S)-1-Pyrroline-5-carboxylate + NADH + H+ (R01248, EC 1.5.1.2). Catalysed by pyrroline-5-carboxylate reductase: proC (P3T75_02790), proC (P3T75_11705).
- L-Proline <=> (S)-1-Pyrroline-5-carboxylate. L-Proline + NADP+ <=> (S)-1-Pyrroline-5-carboxylate + NADPH + H+ (R01251, EC 1.5.1.2). Catalysed by pyrroline-5-carboxylate reductase: proC.
- ATP + Glycerol <=> ADP + sn-Glycerol 3-phosphate (R00847, EC 2.7.1.30). Catalysed by glycerol kinase: glpK (P3T75_07505).
- Links Glycerol and Glycerone. Glycerol + NAD+ <=> Glycerone + NADH + H+ (R01034, EC 1.1.1.6). Catalysed by glycerol dehydrogenase: P3T75_02385, P3T75_06330.
- Links D-Glyceraldehyde and D-Glycerate. D-Glyceraldehyde + NAD+ + H2O <=> D-Glycerate + NADH + H+ (R01752, EC 1.2.1.3). Catalysed by aldehyde dehydrogenase (NAD+): P3T75_01045.
- Phosphatidate <=> CDP-diacylglycerol. CTP + Phosphatidate <=> Diphosphate + CDP-diacylglycerol (R01799, EC 2.7.7.41). Catalysed by phosphatidate cytidylyltransferase: P3T75_07830.
- Phosphatidate <=> 1-Acyl-sn-glycerol 3-phosphate. Phosphatidate + CoA <=> 1-Acyl-sn-glycerol 3-phosphate + Acyl-CoA (R02241, EC 2.3.1.51). Catalysed by 1-acyl-sn-glycerol-3-phosphate acyltransferase: P3T75_02940.
- 1,2-Diacyl-sn-glycerol <=> Phosphatidate. ATP + 1,2-Diacyl-sn-glycerol <=> ADP + Phosphatidate (R02240, EC 2.7.1.107). Catalysed by diacylglycerol kinase (ATP): P3T75_06525.
- ADP <=> ATP. ATP + NDP <=> ADP + Nucleoside triphosphate (R00331, EC 2.7.4.6). Catalysed by nucleoside-diphosphate kinase: ndk (P3T75_08750).
- L-Glutamate 5-semialdehyde <=> L-Glutamyl 5-phosphate. L-Glutamate 5-semialdehyde + Orthophosphate + NADP+ <=> L-Glutamyl 5-phosphate + NADPH + H+ (R03313, EC 1.2.1.41). Catalysed by glutamate-5-semialdehyde dehydrogenase: P3T75_12975.
- N-Acetyl-L-glutamate 5-semialdehyde <=> N-Acetyl-L-glutamate 5-phosphate. N-Acetyl-L-glutamate 5-semialdehyde + Orthophosphate + NADP+ <=> N-Acetyl-L-glutamate 5-phosphate + NADPH + H+ (R03443, EC 1.2.1.38). Catalysed by N-acetyl-gamma-glutamyl-phosphate reductase: argC (P3T75_11210).
- sn-Glycerol 3-phosphate <=> Glycerone phosphate. sn-Glycerol 3-phosphate + NAD+ <=> Glycerone phosphate + NADH + H+ (R00842, EC 1.1.1.94). Catalysed by glycerol-3-phosphate dehydrogenase (NAD(P)+): P3T75_08795.
- sn-Glycerol 3-phosphate <=> Glycerone phosphate. sn-Glycerol 3-phosphate + NADP+ <=> Glycerone phosphate + NADPH + H+ (R00844, EC 1.1.1.94). Catalysed by glycerol-3-phosphate dehydrogenase (NAD(P)+): P3T75_08795.
- sn-Glycerol 3-phosphate <=> 1-Acyl-sn-glycerol 3-phosphate. Acyl phosphate + sn-Glycerol 3-phosphate <=> 1-Acyl-sn-glycerol 3-phosphate + Orthophosphate (R12241, EC 2.3.1.275). Catalysed by acyl phosphate:glycerol-3-phosphate acyltransferase: plsY (P3T75_05475).
- D-Ribulose 5-phosphate <=> D-Xylulose 5-phosphate (R01529, EC 5.1.3.1). Catalysed by ribulose-phosphate 3-epimerase: rpe (P3T75_12350).
- D-Fructose 6-phosphate <=> D-Fructose 1,6-bisphosphate. ATP + D-Fructose 6-phosphate <=> ADP + D-Fructose 1,6-bisphosphate (R00756, EC 2.7.1.11). Catalysed by 6-phosphofructokinase 1: pfkA (P3T75_05060).
- D-Fructose 1,6-bisphosphate <=> Glycerone phosphate + D-Glyceraldehyde 3-phosphate (R01068, EC 4.1.2.13). Catalysed by fructose-bisphosphate aldolase, class II: P3T75_09775.
- D-Glyceraldehyde 3-phosphate <=> Glycerone phosphate (R01015, EC 5.3.1.1). Catalysed by triosephosphate isomerase (TIM): tpiA (P3T75_04065).
- D-Glyceraldehyde 3-phosphate <=> 3-Phospho-D-glyceroyl phosphate. D-Glyceraldehyde 3-phosphate + Orthophosphate + NAD+ <=> 3-Phospho-D-glyceroyl phosphate + NADH + H+ (R01061, EC 1.2.1.12). Catalysed by glyceraldehyde 3-phosphate dehydrogenase (phosphorylating): gap (P3T75_04055).
- D-Glyceraldehyde 3-phosphate + D-Fructose 6-phosphate <=> D-Erythrose 4-phosphate + D-Xylulose 5-phosphate. D-Fructose 6-phosphate + D-Glyceraldehyde 3-phosphate <=> D-Erythrose 4-phosphate + D-Xylulose 5-phosphate (R01067, EC 2.2.1.1). Catalysed by transketolase: tkt (P3T75_06625).
- D-Glyceraldehyde 3-phosphate + Sedoheptulose 7-phosphate <=> D-Xylulose 5-phosphate + D-Ribose 5-phosphate. Sedoheptulose 7-phosphate + D-Glyceraldehyde 3-phosphate <=> D-Ribose 5-phosphate + D-Xylulose 5-phosphate (R01641, EC 2.2.1.1). Catalysed by transketolase: tkt.
- D-Ribose 5-phosphate <=> 5-Phospho-alpha-D-ribose 1-diphosphate. ATP + D-Ribose 5-phosphate <=> AMP + 5-Phospho-alpha-D-ribose 1-diphosphate (R01049, EC 2.7.6.1). Catalysed by ribose-phosphate pyrophosphokinase: P3T75_11515, P3T75_12475.
- D-Ribose 5-phosphate <=> D-Ribulose 5-phosphate (R01056, EC 5.3.1.6). Catalysed by ribose 5-phosphate isomerase A: rpiA (P3T75_01285).
- D-Fructose 6-phosphate <=> D-Fructose 1,6-bisphosphate. D-Fructose 1,6-bisphosphate + H2O <=> D-Fructose 6-phosphate + Orthophosphate (R00762, EC 3.1.3.11). Catalysed by fructose-1,6-bisphosphatase III: P3T75_11245.
- 2-Oxoadipate <=> Glutaryl-CoA. 2-Oxoadipate + CoA + NAD+ <=> Glutaryl-CoA + CO2 + NADH + H+ (R01933, EC 1.2.1.-). Catalysed by dihydrolipoyl dehydrogenase: lpdA.
- Indole <=> L-Tryptophan. L-Serine + Indole <=> L-Tryptophan + H2O (R00674, EC 4.2.1.20). Catalysed by tryptophan synthase alpha chain: trpA; tryptophan synthase beta chain: trpB.
- L-Arginine <=> L-Citrulline. L-Arginine + H2O <=> L-Citrulline + Ammonia (R00552, EC 3.5.3.6). Catalysed by arginine deiminase: arcA (P3T75_07890).
- Agmatine <=> N-Carbamoylputrescine. Agmatine + H2O <=> N-Carbamoylputrescine + Ammonia (R01416, EC 3.5.3.12). Catalysed by agmatine deiminase: aguA (P3T75_09455), aguA (P3T75_09465).
- Prephenate <=> 3-(4-Hydroxyphenyl)pyruvate. Prephenate + NAD+ <=> 3-(4-Hydroxyphenyl)pyruvate + CO2 + NADH + H+ (R01728, EC 1.3.1.12). Catalysed by prephenate dehydrogenase: P3T75_06885.
- Isocitrate <=> Oxalosuccinate. Isocitrate + NADP+ <=> Oxalosuccinate + NADPH + H+ (R01899, EC 1.1.1.42). Catalysed by isocitrate dehydrogenase: icd (P3T75_08820).
- Oxalosuccinate <=> 2-Oxoglutarate. Oxalosuccinate <=> 2-Oxoglutarate + CO2 (R00268, EC 1.1.1.42). Catalysed by isocitrate dehydrogenase: icd.
- D-Glucose 1-phosphate <=> alpha-D-Glucose 6-phosphate (R00959, EC 5.4.2.2). Catalysed by phosphoglucomutase: P3T75_08695.
- alpha-D-Glucose 6-phosphate <=> beta-D-Glucose 6-phosphate (R02739, EC 5.3.1.9). Catalysed by glucose-6-phosphate isomerase: P3T75_04905.
- beta-D-Glucose 6-phosphate <=> D-Glucono-1,5-lactone 6-phosphate. beta-D-Glucose 6-phosphate + NADP+ <=> D-Glucono-1,5-lactone 6-phosphate + NADPH + H+ (R02736, EC 1.1.1.363, 1.1.1.49). Catalysed by glucose-6-phosphate 1-dehydrogenase: zwf (P3T75_08995).
- D-Glucono-1,5-lactone 6-phosphate <=> 6-Phospho-D-gluconate. D-Glucono-1,5-lactone 6-phosphate + H2O <=> 6-Phospho-D-gluconate (R02035, EC 3.1.1.31). Catalysed by 6-phosphogluconolactonase: P3T75_11265.
- 6-Phospho-D-gluconate <=> D-Ribulose 5-phosphate. 6-Phospho-D-gluconate + NADP+ <=> D-Ribulose 5-phosphate + CO2 + NADPH + H+ (R01528, EC 1.1.1.44). Catalysed by 6-phosphogluconate dehydrogenase: gndA (P3T75_05080).
- 6-Phospho-D-gluconate <=> D-Ribulose 5-phosphate. 6-Phospho-D-gluconate + NAD+ <=> D-Ribulose 5-phosphate + CO2 + NADH + H+ (R10221, EC 1.1.1.343). Catalysed by 6-phosphogluconate dehydrogenase: gndA.
- beta-D-Glucose 6-phosphate <=> D-Glucono-1,5-lactone 6-phosphate. beta-D-Glucose 6-phosphate + NAD+ <=> D-Glucono-1,5-lactone 6-phosphate + NADH + H+ (R10907, EC 1.1.1.363). Catalysed by glucose-6-phosphate 1-dehydrogenase: zwf.
- alpha-D-Glucose 6-phosphate <=> beta-D-Fructose 6-phosphate (R02740, EC 5.3.1.9). Catalysed by glucose-6-phosphate isomerase: P3T75_04905.
- alpha-D-Glucose 6-phosphate <=> D-Fructose 6-phosphate (R13199, EC 5.3.1.9). Catalysed by glucose-6-phosphate isomerase: P3T75_04905.
- D-Glucose 1-phosphate <=> D-Glucose 6-phosphate (R08639, EC 5.4.2.2). Catalysed by phosphoglucomutase: P3T75_08695.
- D-Glucose 6-phosphate <=> D-Glucose. ATP + D-Glucose <=> ADP + D-Glucose 6-phosphate (R00299, EC 2.7.1.2). Catalysed by glucokinase: P3T75_07955, P3T75_09155.
- D-Gluconic acid <=> 6-Phospho-D-gluconate. ATP + D-Gluconic acid <=> ADP + 6-Phospho-D-gluconate (R01737, EC 2.7.1.12). Catalysed by gluconokinase: P3T75_09545.
- D-Glucose 6-phosphate <=> D-Fructose 6-phosphate (R00771, EC 5.3.1.9). Catalysed by glucose-6-phosphate isomerase: P3T75_04905.
- 1D-myo-Inositol 3-phosphate <=> myo-Inositol. 1D-myo-Inositol 3-phosphate + H2O <=> myo-Inositol + Orthophosphate (R01187, EC 3.1.3.25). Catalysed by myo-inositol-1(or 4)-monophosphatase: P3T75_05835.
- Starch <=> D-Glucose 1-phosphate. Starch + Orthophosphate <=> Amylose + D-Glucose 1-phosphate (R02111, EC 2.4.1.1). Catalysed by glycogen phosphorylase: P3T75_05555; pullulanase: P3T75_05560.
- Starch <=> Maltose + Dextrin. Starch <=> Dextrin + Maltose (R02112, EC 3.2.1.133). Catalysed by cyclomaltodextrinase / maltogenic alpha-amylase / neopullulanase: P3T75_02885.
- Maltodextrin <=> Maltose. Maltodextrin + H2O <=> Maltose (R11262, EC 3.2.1.133). Catalysed by cyclomaltodextrinase / maltogenic alpha-amylase / neopullulanase: P3T75_02885.
- L-Homoserine <=> O-Succinyl-L-homoserine. Succinyl-CoA + L-Homoserine <=> CoA + O-Succinyl-L-homoserine (R01777, EC 2.3.1.46). Catalysed by homoserine O-succinyltransferase/O-acetyltransferase: metA (P3T75_08665).
- L-Threonine <=> 2-Oxobutanoate. L-Threonine <=> 2-Oxobutanoate + Ammonia (R00996, EC 4.3.1.19). Catalysed by threonine dehydratase: ilvA, P3T75_09445.
- Aminofructose 6-phosphate <=> Iminoerythrose 4-phosphate. Aminofructose 6-phosphate + D-Ribose 5-phosphate <=> Iminoerythrose 4-phosphate + Sedoheptulose 7-phosphate (R06590, EC 2.2.1.1). Catalysed by transketolase: tkt.
- AMP <=> ADP. ATP + AMP <=> 2 ADP (R00127, EC 2.7.4.3). Catalysed by adenylate kinase: P3T75_01470.
- IMP <=> 1-(5'-Phosphoribosyl)-5-formamido-4-imidazolecarboxamide. IMP + H2O <=> 1-(5'-Phosphoribosyl)-5-formamido-4-imidazolecarboxamide (R01127, EC 3.5.4.10). Catalysed by phosphoribosylaminoimidazolecarboxamide formyltransferase / IMP cyclohydrolase: purH (P3T75_05735).
- IMP <=> Xanthosine 5'-phosphate. IMP + NAD+ + H2O <=> Xanthosine 5'-phosphate + NADH + H+ (R01130, EC 1.1.1.205). Catalysed by IMP dehydrogenase: guaB (P3T75_00305).
- Xanthosine 5'-phosphate <=> Xanthine. Xanthosine 5'-phosphate + Diphosphate <=> Xanthine + 5-Phospho-alpha-D-ribose 1-diphosphate (R02142, EC 2.4.2.22, 2.4.2.8). Catalysed by hypoxanthine phosphoribosyltransferase: hpt (P3T75_12240); xanthine phosphoribosyltransferase: P3T75_05670.
- Xanthosine <=> Xanthine. Xanthosine + Orthophosphate <=> Xanthine + alpha-D-Ribose 1-phosphate (R02297, EC 2.4.2.1). Catalysed by purine-nucleoside phosphorylase: P3T75_01255; purine-nucleoside phosphorylase: deoD (P3T75_01260).
- L-Asparagine <=> L-Aspartate. L-Asparagine + H2O <=> L-Aspartate + Ammonia (R00485, EC 3.5.1.1). Catalysed by L-asparaginase: P3T75_09975.
- L-Asparagine <=> L-Aspartate. ATP + L-Aspartate + L-Glutamine + H2O <=> AMP + Diphosphate + L-Asparagine + L-Glutamate (R00578, EC 6.3.5.4). Catalysed by asparagine synthase (glutamine-hydrolysing): asnB (P3T75_05010).
- (S)-Lactate <=> Pyruvate. (S)-Lactate + NAD+ <=> Pyruvate + NADH + H+ (R00703, EC 1.1.1.27). Catalysed by L-lactate dehydrogenase: P3T75_07370, P3T75_12285.
- Ethanol <=> Acetaldehyde. Ethanol + NAD+ <=> Acetaldehyde + NADH + H+ (R00754, EC 1.1.1.1). Catalysed by alcohol dehydrogenase: P3T75_00265; acetaldehyde dehydrogenase / alcohol dehydrogenase: adhE (P3T75_02290).
- 5-Phosphoribosylamine <=> 5-Phospho-alpha-D-ribose 1-diphosphate. 5-Phosphoribosylamine + Diphosphate + L-Glutamate <=> L-Glutamine + 5-Phospho-alpha-D-ribose 1-diphosphate + H2O (R01072, EC 2.4.2.14). Catalysed by amidophosphoribosyltransferase: purF (P3T75_05720).
- L-Leucine <=> 4-Methyl-2-oxopentanoate. L-Leucine + 2-Oxoglutarate <=> 4-Methyl-2-oxopentanoate + L-Glutamate (R01090, EC 2.6.1.42). Catalysed by branched-chain amino acid aminotransferase: P3T75_04230.
- alpha-D-Glucose <=> beta-D-Glucose (R01602, EC 5.1.3.3). Catalysed by aldose 1-epimerase: P3T75_04390.
- beta-D-Glucose <=> beta-D-Glucose 6-phosphate. ATP + beta-D-Glucose <=> ADP + beta-D-Glucose 6-phosphate (R01600, EC 2.7.1.2). Catalysed by glucokinase: P3T75_07955, P3T75_09155.
- Apo-[acyl-carrier protein] <=> Acyl-carrier protein. CoA + Apo-[acyl-carrier protein] <=> Adenosine 3',5'-bisphosphate + Acyl-carrier protein (R01625, EC 2.7.8.7). Catalysed by holo-[acyl-carrier protein] synthase: acpS (P3T75_02175).
- alpha-D-Glucose <=> alpha-D-Glucose 6-phosphate. ATP + alpha-D-Glucose <=> ADP + alpha-D-Glucose 6-phosphate (R01786, EC 2.7.1.2). Catalysed by glucokinase: P3T75_07955, P3T75_09155.
- N-Acetylornithine <=> N-Acetyl-L-glutamate 5-semialdehyde. N-Acetylornithine + 2-Oxoglutarate <=> N-Acetyl-L-glutamate 5-semialdehyde + L-Glutamate (R02283, EC 2.6.1.11). Catalysed by acetylornithine/N-succinyldiaminopimelate aminotransferase: P3T75_11215.
- Prunasin <=> Mandelonitrile. Prunasin + H2O <=> Mandelonitrile + D-Glucose (R02558, EC 3.2.1.21). Catalysed by beta-glucosidase: P3T75_09745, bglX.
- Prunasin <=> Amygdalin. Prunasin + D-Glucose <=> Amygdalin + H2O (R02985, EC 3.2.1.21). Catalysed by beta-glucosidase: P3T75_09745, bglX.
- 5-Phosphoribosylamine <=> 5'-Phosphoribosylglycinamide. ATP + 5-Phosphoribosylamine + Glycine <=> ADP + Orthophosphate + 5'-Phosphoribosylglycinamide (R04144, EC 6.3.4.13). Catalysed by phosphoribosylamine---glycine ligase: purD (P3T75_05740).
- 5'-Phosphoribosylglycinamide <=> 5'-Phosphoribosyl-N-formylglycinamide. 10-Formyltetrahydrofolate + 5'-Phosphoribosylglycinamide <=> Tetrahydrofolate + 5'-Phosphoribosyl-N-formylglycinamide (R04325, EC 2.1.2.2). Catalysed by phosphoribosylglycinamide formyltransferase 1: purN (P3T75_05730).
- 5'-Phosphoribosyl-N-formylglycinamide <=> 2-(Formamido)-N1-(5'-phosphoribosyl)acetamidine. ATP + 5'-Phosphoribosyl-N-formylglycinamide + L-Glutamine + H2O <=> ADP + Orthophosphate + 2-(Formamido)-N1-(5'-phosphoribosyl)acetamidine + L-Glutamate (R04463, EC 6.3.5.3). Catalysed by phosphoribosylformylglycinamidine synthase subunit PurS: purS (P3T75_05705); phosphoribosylformylglycinamidine synthase subunit PurQ / glutaminase: purQ; phosphoribosylformylglycinamidine synthase subunit PurL: purL (P3T75_05715).
- 2-(Formamido)-N1-(5'-phosphoribosyl)acetamidine <=> Aminoimidazole ribotide. ATP + 2-(Formamido)-N1-(5'-phosphoribosyl)acetamidine <=> ADP + Orthophosphate + Aminoimidazole ribotide (R04208, EC 6.3.3.1). Catalysed by phosphoribosylformylglycinamidine cyclo-ligase: purM (P3T75_05725).
- Aminoimidazole ribotide <=> 5-Carboxyamino-1-(5-phospho-D-ribosyl)imidazole. ATP + Aminoimidazole ribotide + HCO3- <=> ADP + Orthophosphate + 5-Carboxyamino-1-(5-phospho-D-ribosyl)imidazole (R07404, EC 6.3.4.18). Catalysed by 5-(carboxyamino)imidazole ribonucleotide synthase: purK (P3T75_05685).
- 5-Carboxyamino-1-(5-phospho-D-ribosyl)imidazole <=> 1-(5-Phospho-D-ribosyl)-5-amino-4-imidazolecarboxylate (R07405, EC 5.4.99.18). Catalysed by 5-(carboxyamino)imidazole ribonucleotide mutase: purE (P3T75_05680).
- 1-(5-Phospho-D-ribosyl)-5-amino-4-imidazolecarboxylate <=> 1-(5'-Phosphoribosyl)-5-amino-4-(N-succinocarboxamide)-imidazole. ATP + 1-(5-Phospho-D-ribosyl)-5-amino-4-imidazolecarboxylate + L-Aspartate <=> ADP + Orthophosphate + 1-(5'-Phosphoribosyl)-5-amino-4-(N-succinocarboxamide)-imidazole (R04591, EC 6.3.2.6). Catalysed by phosphoribosylaminoimidazole-succinocarboxamide synthase: P3T75_05700.
- 1-(5'-Phosphoribosyl)-5-amino-4-(N-succinocarboxamide)-imidazole <=> 1-(5'-Phosphoribosyl)-5-amino-4-imidazolecarboxamide. 1-(5'-Phosphoribosyl)-5-amino-4-(N-succinocarboxamide)-imidazole <=> Fumarate + 1-(5'-Phosphoribosyl)-5-amino-4-imidazolecarboxamide (R04559, EC 4.3.2.2). Catalysed by adenylosuccinate lyase: purB (P3T75_05690).
- 1-(5'-Phosphoribosyl)-5-amino-4-imidazolecarboxamide <=> 1-(5'-Phosphoribosyl)-5-formamido-4-imidazolecarboxamide. 10-Formyltetrahydrofolate + 1-(5'-Phosphoribosyl)-5-amino-4-imidazolecarboxamide <=> Tetrahydrofolate + 1-(5'-Phosphoribosyl)-5-formamido-4-imidazolecarboxamide (R04560, EC 2.1.2.3). Catalysed by phosphoribosylaminoimidazolecarboxamide formyltransferase / IMP cyclohydrolase: purH.
- Links Sinigrin and Sinigrin-6-phosphate. Sinigrin + Protein N(pi)-phospho-L-histidine <=> Sinigrin-6-phosphate + Protein histidine (R13791, EC 2.7.1.-). Catalysed by beta-glucoside PTS system EIICBA component: P3T75_00050, P3T75_08725.
- UDP-glucose <=> D-Glucose 1-phosphate. UTP + D-Glucose 1-phosphate <=> Diphosphate + UDP-glucose (R00289, EC 2.7.7.9). Catalysed by UTP--glucose-1-phosphate uridylyltransferase: galU (P3T75_08790).
- D-Fructose <=> D-Fructose 6-phosphate. ATP + D-Fructose <=> ADP + D-Fructose 6-phosphate (R00760, EC 2.7.1.4). Catalysed by fructokinase: P3T75_11895.
- Sucrose <=> D-Fructose. Sucrose + H2O <=> D-Fructose + D-Glucose (R00801, EC 3.2.1.20, 3.2.1.26). Catalysed by alpha-glucosidase: P3T75_02895; beta-fructofuranosidase: P3T75_13490.
- Enzyme N6-(dihydrolipoyl)lysine + NAD+ <=> Enzyme N6-(lipoyl)lysine + NADH + H+ (R07618, EC 1.8.1.4). Catalysed by dihydrolipoyl dehydrogenase: lpdA.
- Sinigrin-6-phosphate + H2O <=> Allyl isothiocyanate + Sulfate + D-Glucose 6-phosphate (R13792, EC 3.2.1.86). Catalysed by 6-phospho-beta-glucosidase: P3T75_00045, P3T75_08705, P3T75_08710, P3T75_09540, P3T75_09750, P3T75_12810.

Other genes on the map
- ppdK (P3T75_04785): pyruvate, phosphate dikinase [K01006; EC 2.7.9.1]
- plsX (P3T75_01550): phosphate acyltransferase PlsX [K03621; EC 2.3.1.274]

Modules complete in this genome
- Valine/isoleucine biosynthesis, pyruvate => valine / 2-oxobutanoate => isoleucine (M00019)
- Cysteine biosynthesis, serine => cysteine (M00021)
- C10-C20 isoprenoid biosynthesis, bacteria (M00364)
- Threonine biosynthesis, aspartate => homoserine => threonine (M00018)
- Leucine biosynthesis, 2-oxoisovalerate => 2-oxoisocaproate (M00432)

Related pathways
- Glycolysis / Gluconeogenesis; Citrate cycle (TCA cycle); Pentose phosphate pathway; Arginine biosynthesis; Purine metabolism; Alanine, aspartate and glutamate metabolism; Glycine, serine and threonine metabolism; Monobactam biosynthesis; Cysteine and methionine metabolism; Valine, leucine and isoleucine degradation; Valine, leucine and isoleucine biosynthesis; Lysine biosynthesis; Carbapenem biosynthesis; Histidine metabolism; Tryptophan metabolism; Phenylalanine, tyrosine and tryptophan biosynthesis; Novobiocin biosynthesis; Phosphonate and phosphinate metabolism; Cyanoamino acid metabolism; Starch and sucrose metabolism; Streptomycin biosynthesis; Glycerophospholipid metabolism; Glyoxylate and dicarboxylate metabolism; Butanoate metabolism; Riboflavin metabolism; Pantothenate and CoA biosynthesis; Porphyrin metabolism; Terpenoid backbone biosynthesis; Biosynthesis of various plant secondary metabolites
